One subsystem of AGORA2 Staphylococcus aureus HIF003 B2N C, a genome-scale metabolic model of Staphylococcus aureus HIF003 B2N C, version 2.01: 8 reactions and 8 genes.

1. L-alanine dehydrogenase, EC 1.4.1.1
   L-alanine + Water + Nicotinamide adenine dinucleotide -> proton + Nicotinamide adenine dinucleotide - reduced + Ammonium + Pyruvate  (cytosol)
   Genes: 1156998.3.857.peg or 1156998.3.1120.peg

2. Alanine Racemase, EC 5.1.1.1
   L-alanine <-> D-alanine  (cytosol)
   Genes: 1156998.3.1459.peg

3. D-alanine--D-alanine ligase (EC 6.3.2.4)
   2 D-alanine + ATP -> ADP + D-Alanyl-D-alanine + proton + hydrogenphosphate  (cytosol)

4. Argininosuccinate Lyase, EC 4.3.2.1
   N(omega)-(L-Arginino)succinate <-> L-arginine + Fumarate  (cytosol)
   Genes: 1156998.3.1320_25.peg or 1156998.3.371_26.peg

5. Argininosuccinate Synthase, EC 6.3.4.5
   L-aspartate + ATP + L-citrulline -> AMP + N(omega)-(L-Arginino)succinate + proton + Diphosphate  (cytosol)
   Genes: 1156998.3.372_23.peg

6. Asparagine Synthase (Glutamine-Hydrolysing), EC 6.3.5.4
   L-aspartate + ATP + L-glutamine + Water -> AMP + L-asparagine + L-glutamate + proton + Diphosphate  (cytosol)

7. L-Asparagine Amidohydrolase / Cyanoamino Acid Metabolism / Nitrogen Metabolism Ec:3.5.1.1 Ec:3.5.1.38
   L-asparagine + Water -> L-aspartate + Ammonium  (cytosol)
   Genes: 1156998.3.896_15.peg

8. Aspartate Transaminase, EC 2.6.1.1
   2-Oxoglutarate + L-aspartate <-> L-glutamate + Oxaloacetate  (cytosol)
   Genes: 1156998.3.1349.peg

Genes: 1156998.3.857.peg, 1156998.3.1120.peg, 1156998.3.1459.peg, 1156998.3.1320_25.peg, 1156998.3.371_26.peg, 1156998.3.372_23.peg, 1156998.3.1349.peg, 1156998.3.896_15.peg

Subsystem: Alanine and aspartate metabolism